A KEGG organism pathway
Organism: Geobacter sp. 60473 (Prokaryotes > Bacteria > Thermodesulfobacteriota > Geobacter)
Genes are placed on KEGG's reference pathway by orthology. The organism may not use every step.
Only part of this genome's gene assignments is listed here.

## Reactions
  L-Alanine <=> D-Alanine (R00401, EC 5.1.1.1). Catalysed by alanine racemase: alr (GEO60473_00620).
  D-Glutamate => UDP-N-acetylmuramoyl-L-alanyl-D-glutamate. ATP + UDP-N-acetylmuramoyl-L-alanine + D-Glutamate <=> ADP + Orthophosphate + UDP-N-acetylmuramoyl-L-alanyl-D-glutamate (R02783, EC 6.3.2.9). Catalysed by UDP-N-acetylmuramoylalanine--D-glutamate ligase: murD (GEO60473_24890).
  L-Glutamate <=> D-Glutamate (R00260, EC 5.1.1.3). Catalysed by glutamate racemase: murI (GEO60473_23490).
  LL-2,6-Diaminoheptanedioate <=> meso-2,6-Diaminoheptanedioate (R02735, EC 5.1.1.7). Catalysed by diaminopimelate epimerase: dapF (GEO60473_34240).
  meso-2,6-Diaminoheptanedioate => L-Lysine. meso-2,6-Diaminoheptanedioate <=> L-Lysine + CO2 (R00451, EC 4.1.1.20). Catalysed by diaminopimelate decarboxylase: lysA (GEO60473_30400).

The pathway described above: D-Amino acid metabolism - Geobacter sp. 60473
KEGG pathway gec00470
Class: Metabolism > Metabolism of other amino acids
